Mus musculus (BaloniLab/iMiceBrain): Vitamin B2 metabolism
Organism: Mus musculus
8 reactions and 10 genes.

reaction | equation | compartment | EC | gene rule | PMID
FAD diphosphatase | H2O + FAD => 2 H+ + Flavin Mononucleotide + AMP | cytoplasm | 3.6.1.18, 3.6.1.9 | Enpp1 or Enpp3 | -
Acid phosphatase (FMN) | H2O + Flavin Mononucleotide => Orthophosphate + Riboflavin | cytoplasm | 3.1.3.102, 3.1.3.2 | Acp1 or Acp3 or Acp6 or Acp5 | -
Riboflavin kinase | ATP + Riboflavin => ADP + H+ + Flavin Mononucleotide | cytoplasm | 2.7.1.26 | Rfk | -
FMN adenylyltransferase | ATP + H+ + Flavin Mononucleotide => Diphosphate + FAD | cytoplasm | 2.7.7.2 | Flad1 | -
FAD diphosphatase | H2O + FAD => 2 H+ + AMP + Flavin Mononucleotide | extracellular | 3.6.1.18, 3.6.1.9 | Enpp1 | -
Ferroxidase | Oxygen + 4 H+ + 4 Iron (Fe2+) => 2 H2O + 4 Iron (Fe3+) | cytoplasm | 1.16.3.1 | Heph | -
Nicotinamide ribonucleotide phosphohydrolase | H2O + Nicotinamide Ribotide => Orthophosphate + N-Ribosylnicotinamide | cytoplasm | 3.1.3.-, 3.1.3.5 | - | -
FAD reductase | H+ + NADPH + FAD => NADP+ + FADH2 | cytoplasm | 1.5.1.30, 1.5.1.45 | Blvrb | -

Genes: Acp1, Acp3, Acp6, Acp5, Enpp1, Enpp3, Heph, Flad1, Rfk, Blvrb